One subsystem of AGORA2 Bacillus cereus BDRD ST196, a genome-scale metabolic model of Bacillus cereus BDRD ST196, version 2.01: 13 reactions and 17 genes.

1. 3,4-Dihydroxy-2-butanone-4-phosphate synthase, EC 4.1.99.12
   D-ribulose 5-phosphate(2-) => 3,4-dihydroxy-2-butanone 4-phosphate + Formate + H+  (cytosol)
   Genes: 526976.3.635_6.peg
   MetaNetX MNXR26412

2. riboflavin synthase, EC 2.5.1.9
   4-(1-D-Ribitylamino)-5-aminouracil + 3,4-dihydroxy-2-butanone 4-phosphate => 6,7-Dimethyl-8-(1-D-ribityl)lumazine + 2 H2O + phosphate  (cytosol)
   Genes: 526976.3.634_8.peg
   MetaNetX MNXR82301

3. riboflavin synthase, EC 2.5.1.9
   2 6,7-Dimethyl-8-(1-D-ribityl)lumazine => 4-(1-D-Ribitylamino)-5-aminouracil + Riboflavin  (cytosol)
   Genes: 526976.3.636_10.peg
   MetaNetX MNXR84099

4. Riboflavin Kinase, EC 2.7.1.26
   ATP + Riboflavin => ADP + FMN + H+  (cytosol)
   Genes: 526976.3.351_17_19.peg
   KEGG R00549; MetaNetX MNXR103429

5. FMN Adenylyltransferase, EC 2.7.7.2
   ATP + FMN + H+ => FAD + Diphosphate  (cytosol)
   Genes: 526976.3.351_17_19.peg
   Rhea 17240; KEGG R00161; MetaNetX MNXR95501

6. diaminohydroxyphosphoribosylaminopryrimidine deaminase (25drapp), EC 3.5.4.26
   2,5-Diamino-6-(ribosylamino)-4-(3H)-pyrimidinone 5-phosphate + H2O + H+ => 5-Amino-6-(5-phosphoribosylamino)uracil + Ammonium  (cytosol)
   Genes: 526976.3.637_2_5.peg

7. 5-amino-6-(5-phosphoribosylamino)uracil reductase, EC 1.1.1.193
   5-Amino-6-(5-phosphoribosylamino)uracil + H+ + NADPH => 5-Amino-6-(5-phosphoribitylamino)uracil + NADP+  (cytosol)
   Genes: 526976.3.637_2_5.peg
   MetaNetX MNXR745

8. pyrimidine phosphatase, EC 3.1.3.-
   5-Amino-6-(5-phosphoribitylamino)uracil + H2O => 4-(1-D-Ribitylamino)-5-aminouracil + phosphate  (cytosol)
   MetaNetX MNXR4352

9. Ferroxidase, EC 1.16.3.1
   4 Fe2+ + 4 H+ + O2 => 4 Fe3+ + 2 H2O  (cytosol)
   Genes: BCERE0014_RS23310 or BCERE0014_RS09045
   MetaNetX MNXR2250

10. GTP cyclohydrolase II, EC 3.5.4.25
   GTP + 3 H2O => 2,5-Diamino-6-hydroxy-4-(5-phosphoribosylamino)-pyrimidine + Formate + 2 H+ + Diphosphate  (cytosol)
   Genes: 526976.3.635_6.peg
   MetaNetX MNXR2835

11. diaminohydroxyphosphoribosylaminopyrimidine deaminase, EC 3.5.4.26
   2,5-Diamino-6-hydroxy-4-(5-phosphoribosylamino)-pyrimidine + H2O + H+ => 5-Amino-6-(5-phosphoribosylamino)uracil + Ammonium  (cytosol)
   Genes: BCERE0014_RS18480 and BCERE0014_RS18480
   MetaNetX MNXR82287

12. GTP diphosphokinase, EC 2.7.6.5
   ATP + GTP => AMP + Guanosine 3-diphosphate 5-triphosphate + H+  (cytosol)
   Genes: BCERE0014_RS20030 or (BCERE0014_RS05310 or BCERE0014_RS19930 or BCERE0014_RS25845 or WP_002035103.1 or WP_002015304.1 or WP_002015229.1 or WP_002125951.1)
   MetaNetX MNXR69192

13. 5-Nucleotidase (dTMP), EC 3.1.3.35, 3.1.3.5, 3.1.3.89
   H2O + NMN => phosphate + N-Ribosylnicotinamide  (cytosol)
   Genes: BCERE0014_RS18525
   MetaNetX MNXR15016

Genes: 526976.3.637_2_5.peg, 526976.3.635_6.peg, BCERE0014_RS18480, BCERE0014_RS23310, BCERE0014_RS09045, 526976.3.351_17_19.peg, BCERE0014_RS20030, BCERE0014_RS05310, BCERE0014_RS19930, BCERE0014_RS25845, WP_002035103.1, WP_002015304.1, WP_002015229.1, WP_002125951.1, BCERE0014_RS18525, 526976.3.634_8.peg, 526976.3.636_10.peg

Subsystem: Vitamin B2 metabolism